Zeatin biosynthesis in an organism or community that the file does not name
Subsystem of KEGGMatrix (TheMEMOLab/SalmonMicrobialGenomeAtlas_SMGA), a genome-scale metabolic model of an organism or community that the file does not name. It holds 34 reactions.
The model file names no subsystems; reactions are grouped by the subsystem or pathway that their identifiers have in BiGG, VMH, KEGG or MetaCyc, so a group may be only a fragment of its pathway.

1. delta2-isopentenyl-diphosphate:tRNA isopentenyltransferase
   dmpp + tRNA <=> Diphosphate + tRNA containing 6-isopentenyladenosine  (cytosol)

2. rxn07866
   tRNA containing 6-isopentenyladenosine <=> cis-Prenyl-tRNA  (cytosol)

3. rxn07867
   cis-Prenyl-tRNA <=> cis-Zeatin riboside monophosphate  (cytosol)

4. rxn07868
   H2O + cis-Zeatin riboside monophosphate <=> Phosphate + cis-Zeatin riboside  (cytosol)

5. rxn07869
   H2O + cis-Zeatin riboside <=> rib-D + cis-Zeatin  (cytosol)

6. UDP-glucose:cis-zeatin O-beta-D-glucosyltransferase
   udpg + cis-Zeatin <=> UDP C9H11N2O12P2 + cis-Zeatin-O-glucoside  (cytosol)

7. UDPglucose:zeatin O-beta-D-glucosyltransferase
   udpg + Zeatin <=> UDP C9H11N2O12P2 + O-beta-D-Glucosylzeatin  (cytosol)

8. UDP-D-xylose:zeatin O-beta-D-xylosyltransferase
   UDP-xylose + Zeatin <=> UDP C9H11N2O12P2 + O-beta-D-Xyloxylzeatin  (cytosol)

9. rxn07864
   udpg + Zeatin <=> UDP C9H11N2O12P2 + trans-Zeatin-7-beta-D-glucoside  (cytosol)

10. rxn07865
   udpg + Dihydrozeatin <=> UDP C9H11N2O12P2 + Dihydrozeatin-O-glucoside  (cytosol)

11. rxn07861
   H2O + Isopentenyl adenosine <=> rib-D + N6-Dimethylallyladenine  (cytosol)

12. S-Adenosyl-L-methionine:N6-(delta2-isopentenyl)-adenine
   amet + N6-Dimethylallyladenine <=> 5mta + Discadenine  (cytosol)

13. N6-dimethylallyladenine:(acceptor) oxidoreductase
   H2O + A + N6-Dimethylallyladenine <=> AH2 + ade + 3-Methylbut-2-enal  (cytosol)

14. R08068
   O2 + Reduced flavoprotein + N6-Dimethylallyladenine <=> H2O + Oxidized flavoprotein + Zeatin  (cytosol)

15. O-Acetyl-L-serine acetate-lyase (adding N6-substituted adenine)
   O-Acetyl-L-serine + Zeatin <=> ac + Lupinate  (cytosol)

16. dihydrozeatin:NADP oxidoreductase
   NADP+ + Dihydrozeatin <=> H+ + NADPH + Zeatin  (cytosol)

17. rxn07862
   H2O + trans-Zeatin riboside <=> rib-D + Zeatin  (cytosol)

18. rxn07863
   H2O + Dihydrozeatin riboside <=> rib-D + Dihydrozeatin  (cytosol)

19. R08053
   O2 + Reduced flavoprotein + Isopentenyl-ATP <=> H2O + Oxidized flavoprotein + trans-Zeatin riboside triphosphate  (cytosol)

20. R08054
   O2 + Reduced flavoprotein + Isopentenyl-ADP <=> H2O + Oxidized flavoprotein + trans-Zeatin riboside diphosphate  (cytosol)

21. R08055
   O2 + Reduced flavoprotein + Isopentenyl-AMP <=> H2O + Oxidized flavoprotein + trans-Zeatin riboside monophosphate  (cytosol)

22. R08066
   O2 + Reduced flavoprotein + Isopentenyl adenosine <=> H2O + Oxidized flavoprotein + trans-Zeatin riboside  (cytosol)

23. rxn07856
   trans-Zeatin riboside <=> Dihydrozeatin riboside  (cytosol)

24. rxn07860
   H2O + Dihydrozeatin riboside monophosphate <=> Phosphate + Dihydrozeatin riboside  (cytosol)

25. rxn11696
   H2O + trans-Zeatin riboside monophosphate <=> Phosphate + trans-Zeatin riboside  (cytosol)

26. rxn11694
   H2O + trans-Zeatin riboside diphosphate <=> Phosphate + trans-Zeatin riboside monophosphate  (cytosol)

27. rxn11695
   trans-Zeatin riboside monophosphate <=> Dihydrozeatin riboside monophosphate  (cytosol)

28. rxn07852
   H2O + trans-Zeatin riboside triphosphate <=> Phosphate + trans-Zeatin riboside diphosphate  (cytosol)

29. 2-Isopentenyl-diphosphate:AMP delta2-isopentenyltransferase
   AMP C10H12N5O7P + dmpp <=> Diphosphate + Isopentenyl-AMP  (cytosol)

30. rxn07851
   H2O + Isopentenyl-ADP <=> Phosphate + Isopentenyl-AMP  (cytosol)

31. rxn07858
   H2O + Isopentenyl-AMP <=> Phosphate + Isopentenyl adenosine  (cytosol)

32. 2-Isopentenyl-diphosphate:ATP delta2-isopentenyltransferase
   ATP C10H12N5O13P3 + dmpp <=> Diphosphate + Isopentenyl-ATP  (cytosol)

33. rxn07850
   H2O + Isopentenyl-ATP <=> Phosphate + Isopentenyl-ADP  (cytosol)

34. 2-Isopentenyl-diphosphate:ADP delta2-isopentenyltransferase
   ADP C10H12N5O10P2 + dmpp <=> Diphosphate + Isopentenyl-ADP  (cytosol)